Cardiolipin Biosynthesis CL(i-13:0/18:2(9Z,11Z)/18:2(9Z,11Z)/22:0) (SMP0324026)

Organism: Mus musculus
Category: Metabolite Pathway / Metabolic

Description:
Cardiolipin (CL) is an important component of the inner mitochondrial membrane where it constitutes about 20% of the total lipid composition. It is essential for the optimal function of numerous enzymes that are involved in mitochondrial energy metabolism (Wikipedia). Cardiolipin biosynthesis occurs mainly in the mitochondria, but there also exists an alternative synthesis route for CDP-diacylglycerol that takes place in the endoplasmic reticulum. This second route may supplement this pathway. All membrane-localized enzymes are coloured dark green in the image. First, dihydroxyacetone phosphate (or glycerone phosphate) from glycolysis is used by the cytosolic enzyme glycerol-3-phosphate dehydrogenase [NAD(+)] to synthesize sn-glycerol 3-phosphate. Second, the mitochondrial outer membrane enzyme glycerol-3-phosphate acyltransferase esterifies an acyl-group to the sn-1 position of sn-glycerol 3-phosphate to form 1-acyl-sn-glycerol 3-phosphate (lysophosphatidic acid or LPA). Third, the enzyme 1-acyl-sn-glycerol-3-phosphate acyltransferase converts LPA into phosphatidic acid (PA or 1,2-diacyl-sn-glycerol 3-phosphate) by esterifying an acyl-group to the sn-2 position of the glycerol backbone. PA is then transferred to the inner mitochondrial membrane to continue cardiolipin synthesis. Fourth, magnesium-dependent phosphatidate cytidylyltransferase catalyzes the conversion of PA into CDP-diacylglycerol. Fifth, CDP-diacylglycerol--glycerol-3-phosphate 3-phosphatidyltransferase synthesizes phosphatidylglycerophosphate (PGP). Sixth, phosphatidylglycerophosphatase and protein-tyrosine phosphatase dephosphorylates PGP to form phosphatidylglycerol (PG). Last, cardiolipin synthase catalyzes the synthesis of cardiolipin by transferring a phosphatidyl group from a second CDP-diacylglycerol to PG. It requires a divalent metal cation cofactor.

Reactions among these elements:
1. Dihydroxyacetone phosphate + NADH => Glycerol 3-phosphate + NAD; enzyme: Glycerol-3-phosphate dehydrogenase [NAD(+)], cytoplasmic (Gpd1)
2. Isotridecanoyl-CoA + Glycerol 3-phosphate => Coenzyme A + LysoPA(i-13:0/0:0); enzyme: Glycerol-3-phosphate acyltransferase
3. LysoPA(i-13:0/0:0) + (9Z,11Z)-Octadecadienoyl-CoA => PA(i-13:0/18:2(9Z,11Z)) + Coenzyme A; enzyme: 1-Acyl-sn-glycerol-3-phosphate acyltransferase epsilon
4. Cytidine triphosphate + PA(i-13:0/18:2(9Z,11Z)) => Pyrophosphate + CDP-DG(i-13:0/18:2(9Z,11Z)); enzyme: Phosphatidate cytidylyltransferase 2
5. CDP-DG(i-13:0/18:2(9Z,11Z)) + Glycerol 3-phosphate => PGP(i-13:0/18:2(9Z,11Z)) + Cytidine monophosphate; enzyme: CDP-diacylglycerol--glycerol-3-phosphate 3-phosphatidyltransferase, mitochondrial

Proteins:
Glycerol-3-phosphate dehydrogenase [NAD(+)], cytoplasmic (Gpd1, P13707); Glycerol-3-phosphate dehydrogenase [NAD(+)], cytoplasmic (Gpd1, Q5DTS5); 1-Acyl-sn-glycerol-3-phosphate acyltransferase epsilon (Agpat5, Q9D1E8); 1-acyl-sn-glycerol-3-phosphate acyltransferase epsilon (Agpat5, Q8CGN6); Phosphatidate cytidylyltransferase 2 (Cds2, Q99L43); Phosphatidate cytidylyltransferase 2 (Cds2, Q6NSU1); CDP-diacylglycerol--glycerol-3-phosphate 3-phosphatidyltransferase, mitochondrial (Pgs1, Q8BHF7); CDP-diacylglycerol--glycerol-3-phosphate 3-phosphatidyltransferase, mitochondrial (Pgs1, Q8R4R7); Phosphatidylglycerophosphatase and protein-tyrosine phosphatase 1 (Ptpmt1, Q66GT5); Phosphatidylglycerophosphatase and protein-tyrosine phosphatase 1 (Ptpmt1, Q9D622); Glycerol-3-phosphate acyltransferase; Cardiolipin synthase

Genes in the diagram:
Gpam, Crls1

Metabolites:
(9Z,11Z)-Octadecadienoyl-CoA; CDP-DG(i-13:0/18:2(9Z,11Z)); Coenzyme A; Cytidine monophosphate; Cytidine triphosphate; Dihydroxyacetone phosphate; Glycerol 3-phosphate; Hydrogen Ion; Isotridecanoyl-CoA; LysoPA(i-13:0/0:0); NAD; NADH; PA(i-13:0/18:2(9Z,11Z)); PG(16:0/16:0); PGP(i-13:0/18:2(9Z,11Z)); Phosphate; Pyrophosphate; Water

References:
PMID 3027100, PMID 3755721, PMID 3015943, PMID 1721057, PMID 16682971, PMID 16141072